Transport reactions in Homo sapiens (part 12 of 14)
Subsystem of ecModel_batch (SysBioChalmers/EnzymeConstrained_humanModels), a genome-scale metabolic model of Homo sapiens. It holds 3343 reactions and 349 genes.

- PC-LD pool [cytosol] → PC-LD pool [Golgi apparatus]. HMR_0734, no gene assigned.
- PC-LD pool [Golgi apparatus] → PC-LD pool [cytosol]. (reversible), no gene assigned.
- PC-LD pool [cytosol] → PC-LD pool [endoplasmic reticulum]. HMR_0461, encoded by PCTP.
- PC-LD pool [endoplasmic reticulum] → PC-LD pool [cytosol]. (reversible), encoded by PCTP.
- cAMP [cytosol] → cAMP [Golgi apparatus]. HMR 8086, no gene assigned.
- cAMP [Golgi apparatus] → cAMP [cytosol]. (reversible), no gene assigned.
- N-acetylgalactosamine [cytosol] → N-acetylgalactosamine [Golgi apparatus]. HMR_8193, no gene assigned.
- N-acetylgalactosamine [Golgi apparatus] → N-acetylgalactosamine [cytosol]. (reversible), no gene assigned.
- 5beta-cholestan-3alpha,7alpha,12alpha-triol [cytosol] → 5beta-cholestan-3alpha,7alpha,12alpha-triol [endoplasmic reticulum]. HMR_1809, no gene assigned.
- 5beta-cholestan-3alpha,7alpha,12alpha-triol [endoplasmic reticulum] → 5beta-cholestan-3alpha,7alpha,12alpha-triol [cytosol]. (reversible), no gene assigned.
- 7alpha-hydroxycholest-4-en-3-one [cytosol] → 7alpha-hydroxycholest-4-en-3-one [endoplasmic reticulum]. HMR_1672, no gene assigned.
- 7alpha-hydroxycholest-4-en-3-one [endoplasmic reticulum] → 7alpha-hydroxycholest-4-en-3-one [cytosol]. (reversible), no gene assigned.
- 7alpha-hydroxycholest-4-en-3-one [cytosol] + ATP [cytosol] + H2O [cytosol] → ADP [cytosol] + H+ [cytosol] + Pi [cytosol] + 7alpha-hydroxycholest-4-en-3-one [extracellular]. Transport of 7Alpha-Hydroxycholest-4-En-3-One, Active Transport, encoded by ABCC3.
- UDP-glucose [cytosol] → UDP-glucose [endoplasmic reticulum]. HMR_4878, no gene assigned.
- UDP-glucose [endoplasmic reticulum] → UDP-glucose [cytosol]. (reversible), no gene assigned.
- glucose-6-phosphate [cytosol] + Pi [endoplasmic reticulum] → glucose-6-phosphate [endoplasmic reticulum] + Pi [cytosol]. HMR_6386, encoded by SLC37A4.
- glucose-6-phosphate [endoplasmic reticulum] + 8.3417e-08 prot_P06744 [extracellular] → glucose-6-phosphate [cytosol]. (reversible) (No1), encoded by GPI.
- glucose-6-phosphate [cytosol] + 8.3417e-08 prot_P06744 [extracellular] → glucose-6-phosphate [endoplasmic reticulum]. (No1), encoded by GPI.
- retinol [cytosol] → retinol [endoplasmic reticulum]. HMR 6629, no gene assigned.
- retinol [endoplasmic reticulum] → retinol [cytosol]. (reversible), no gene assigned.
- dolichol [cytosol] → dolichol [endoplasmic reticulum]. HMR_7262, no gene assigned.
- dolichol [endoplasmic reticulum] → dolichol [cytosol]. (reversible), no gene assigned.
- dehydroepiandrosterone [cytosol] → dehydroepiandrosterone [endoplasmic reticulum]. HMR_7953, no gene assigned.
- dehydroepiandrosterone [endoplasmic reticulum] → dehydroepiandrosterone [cytosol]. (reversible), no gene assigned.
- estrone-glucuronide [cytosol] → estrone-glucuronide [endoplasmic reticulum]. HMR_7963, no gene assigned.
- estrone-glucuronide [endoplasmic reticulum] → estrone-glucuronide [cytosol]. (reversible), no gene assigned.
- androsterone-glucuronide [cytosol] → androsterone-glucuronide [endoplasmic reticulum]. HMR_7966, no gene assigned.
- androsterone-glucuronide [endoplasmic reticulum] → androsterone-glucuronide [cytosol]. (reversible), no gene assigned.
- 16-glucuronide-estriol [cytosol] → 16-glucuronide-estriol [endoplasmic reticulum]. HMR_7985, no gene assigned.
- 16-glucuronide-estriol [endoplasmic reticulum] → 16-glucuronide-estriol [cytosol]. (reversible), no gene assigned.
- 5alpha-dihydrotestosterone-glucuronide [cytosol] → 5alpha-dihydrotestosterone-glucuronide [endoplasmic reticulum]. HMR_7989, no gene assigned.
- 5alpha-dihydrotestosterone-glucuronide [endoplasmic reticulum] → 5alpha-dihydrotestosterone-glucuronide [cytosol]. (reversible), no gene assigned.
- sphingosine-1-phosphate [cytosol] → sphingosine-1-phosphate [endoplasmic reticulum]. HMR_8234, no gene assigned.
- sphingosine-1-phosphate [endoplasmic reticulum] → sphingosine-1-phosphate [cytosol]. (reversible), no gene assigned.
- ATP [cytosol] + H2O [cytosol] + sphingosine-1-phosphate [cytosol] → ADP [cytosol] + H+ [cytosol] + Pi [cytosol] + sphingosine-1-phosphate [extracellular]. Export Mediated by ATP Binding Cassette (ABC) Transporters (EC 3.6.3.44), encoded by ABCC1 or ABCA1.
- sphinganine-1-phosphate [cytosol] → sphinganine-1-phosphate [endoplasmic reticulum]. HMR_8239, no gene assigned.
- sphinganine-1-phosphate [endoplasmic reticulum] → sphinganine-1-phosphate [cytosol]. (reversible), no gene assigned.
- D-glucurono-6,3-lactone [cytosol] → D-glucurono-6,3-lactone [endoplasmic reticulum]. HMR_8350, no gene assigned.
- D-glucurono-6,3-lactone [endoplasmic reticulum] → D-glucurono-6,3-lactone [cytosol]. (reversible), no gene assigned.
- testosterone glucuronide [cytosol] → testosterone glucuronide [endoplasmic reticulum]. HMR_8851, no gene assigned.
- testosterone glucuronide [endoplasmic reticulum] → testosterone glucuronide [cytosol]. (reversible), no gene assigned.
- thromboxane A2 [cytosol] → thromboxane A2 [endoplasmic reticulum]. HMR_8855, no gene assigned.
- thromboxane A2 [endoplasmic reticulum] → thromboxane A2 [cytosol]. (reversible), no gene assigned.
- O-acetylcarnitine [cytosol] → O-acetylcarnitine [mitochondria]. O-Acetylcarnintine Transport into Mitochondria via Diffusion (EC 3.1.3.2), encoded by SLC25A20.
- O-acetylcarnitine [mitochondria] → O-acetylcarnitine [cytosol]. O-Acetylcarnintine Transport into Mitochondria via Diffusion (reversible) (EC 3.1.3.2), encoded by SLC25A20.
- Na+ [cytosol] + O-acetylcarnitine [cytosol] → Na+ [extracellular] + O-acetylcarnitine [extracellular]. Transport of O-Acetylcarnitine, encoded by SLC22A5.
- Na+ [extracellular] + O-acetylcarnitine [extracellular] → Na+ [cytosol] + O-acetylcarnitine [cytosol]. Transport of O-Acetylcarnitine (reversible), encoded by SLC22A5.
- O-acetylcarnitine [cytosol] → O-acetylcarnitine [peroxisome]. Transport of Acetylcarnitine from Peroxisomes to Cytosol (reversible), encoded by SLC25A20.
- O-acetylcarnitine [peroxisome] → O-acetylcarnitine [cytosol]. Transport of Acetylcarnitine from Peroxisomes to Cytosol, encoded by SLC25A20.
- glycochenodeoxycholate [extracellular] → glycochenodeoxycholate [cytosol]. Bile Acid Intracellular Transport (EC 1.14.19.1), no gene assigned.
- glycochenodeoxycholate [cytosol] → glycochenodeoxycholate [extracellular]. Bile Acid Intracellular Transport (reversible) (EC 1.14.19.1), no gene assigned.
- farnesyl-PP [peroxisome] → farnesyl-PP [endoplasmic reticulum]. Lipid, Flip-Flop Intracellular Transport (EC 6.3.2.17), no gene assigned.
- farnesyl-PP [endoplasmic reticulum] → farnesyl-PP [peroxisome]. Lipid, Flip-Flop Intracellular Transport (reversible) (EC 6.3.2.17), no gene assigned.
- [protein]-L-lysine [extracellular] → [protein]-L-lysine [nucleus]. Peptide (Lysine) Nuclear Transport via Diffusion (EC 3.1.4.17), no gene assigned.
- [protein]-L-lysine [nucleus] → [protein]-L-lysine [extracellular]. Peptide (Lysine) Nuclear Transport via Diffusion (reversible) (EC 3.1.4.17), no gene assigned.
- Phytanate [extracellular] → Phytanate [cytosol]. Fatty Acid Transport via Diffusion (EC 1.14.99.1), no gene assigned.
- Phytanate [cytosol] → Phytanate [extracellular]. Fatty Acid Transport via Diffusion (reversible) (EC 1.14.99.1), no gene assigned.
- 2(S)-pristanal [peroxisome] → 2(S)-pristanal [cytosol]. Transport of Pristanal, Peroxisomal, no gene assigned.
- 2(S)-pristanal [cytosol] → 2(S)-pristanal [peroxisome]. Transport of Pristanal, Peroxisomal (reversible), no gene assigned.
- Protein-Linked Serine Or Threonine Residue (O-Glycosylation Site) [Golgi apparatus] → Protein-Linked Serine Or Threonine Residue (O-Glycosylation Site) [lysosome]. Ser/Thr Transport (from Golgi to Lysosome), no gene assigned.
- Protein-Linked Serine Or Threonine Residue (O-Glycosylation Site) [lysosome] → Protein-Linked Serine Or Threonine Residue (O-Glycosylation Site) [Golgi apparatus]. Ser/Thr Transport (from Golgi to Lysosome) (reversible), no gene assigned.
- cholest-5-ene-3beta,7alpha,24(S)-triol [cytosol] → cholest-5-ene-3beta,7alpha,24(S)-triol [extracellular]. 24 Trihydroxy Cholesterol Transport (EC 6.2.1.7), no gene assigned.
- cholest-5-ene-3beta,7alpha,24(S)-triol [extracellular] → cholest-5-ene-3beta,7alpha,24(S)-triol [cytosol]. 24 Trihydroxy Cholesterol Transport (reversible) (EC 6.2.1.7), no gene assigned.
- ATP [cytosol] + decanoic acid [cytosol] + H2O [cytosol] → ADP [cytosol] + decanoic acid [extracellular] + H+ [cytosol] + Pi [cytosol]. ATP-Binding Cassette (ABC) Tcdb:3.A.1.211.1 (EC 1.3.1.27), encoded by ABCA1.
- decanoic acid → pmet_HMR_0179 in the extracellular. (arm), encoded by FABP3 or SLC27A1 or CD36 or SLC27A3 or FABP5 or SLC27A4 or FABP6.
- 4.6296e-05 prot_P05413 [extracellular] + pmet_HMR_0179 [extracellular] → decanoic acid [cytosol]. (No1), encoded by FABP3.
- decanoic acid → pmet_HMR_0179_REV in the cytosol. (reversible) (arm), encoded by FABP3 or SLC27A1 or CD36 or SLC27A3 or FABP5 or SLC27A4 or FABP6.
- 4.6296e-05 prot_P05413 [extracellular] + pmet_HMR_0179_REV [cytosol] → decanoic acid [extracellular]. (reversible) (No1), encoded by FABP3.
- 4.6296e-05 prot_Q6PCB7 [extracellular] + pmet_HMR_0179_REV [cytosol] → decanoic acid [extracellular]. (reversible) (No2), encoded by SLC27A1.
- 4.6296e-05 prot_P16671 [extracellular] + pmet_HMR_0179_REV [cytosol] → decanoic acid [extracellular]. (reversible) (No3), encoded by CD36.
- 4.6296e-05 prot_Q5K4L6 [extracellular] + pmet_HMR_0179_REV [cytosol] → decanoic acid [extracellular]. (reversible) (No4), encoded by SLC27A3.
- 4.6296e-05 prot_Q01469 [extracellular] + pmet_HMR_0179_REV [cytosol] → decanoic acid [extracellular]. (reversible) (No5), encoded by FABP5.
- 4.6296e-05 prot_Q6P1M0 [extracellular] + pmet_HMR_0179_REV [cytosol] → decanoic acid [extracellular]. (reversible) (No6), encoded by SLC27A4.
- 4.6296e-05 prot_P51161 [extracellular] + pmet_HMR_0179_REV [cytosol] → decanoic acid [extracellular]. (reversible) (No7), encoded by FABP6.
- 4.6296e-05 prot_Q6PCB7 [extracellular] + pmet_HMR_0179 [extracellular] → decanoic acid [cytosol]. (No2), encoded by SLC27A1.
- 4.6296e-05 prot_P16671 [extracellular] + pmet_HMR_0179 [extracellular] → decanoic acid [cytosol]. (No3), encoded by CD36.
- 4.6296e-05 prot_Q5K4L6 [extracellular] + pmet_HMR_0179 [extracellular] → decanoic acid [cytosol]. (No4), encoded by SLC27A3.
- 4.6296e-05 prot_Q01469 [extracellular] + pmet_HMR_0179 [extracellular] → decanoic acid [cytosol]. (No5), encoded by FABP5.
- 4.6296e-05 prot_Q6P1M0 [extracellular] + pmet_HMR_0179 [extracellular] → decanoic acid [cytosol]. (No6), encoded by SLC27A4.
- 4.6296e-05 prot_P51161 [extracellular] + pmet_HMR_0179 [extracellular] → decanoic acid [cytosol]. (No7), encoded by FABP6.
- 4,8-dimethylnonanoylcarnitine [peroxisome] → 4,8-dimethylnonanoylcarnitine [cytosol]. Transport of Dimethylnonanoylcarnitine from Peroxisomes to Cytosol, encoded by SLC25A20.
- 4,8-dimethylnonanoylcarnitine [cytosol] → 4,8-dimethylnonanoylcarnitine [peroxisome]. Transport of Dimethylnonanoylcarnitine from Peroxisomes to Cytosol (reversible), encoded by SLC25A20.
- ATP [cytosol] + H2O [cytosol] + phytanoyl-CoA [cytosol] → ADP [cytosol] + H+ [cytosol] + phytanoyl-CoA [peroxisome] + Pi [cytosol]. Transport of Phytanoylcoa from Cytosol to Peroxisomes., encoded by ABCD3.
- phytanoyl-CoA [peroxisome] + 1.4172e-07 prot_P22307 [extracellular] → phytanoyl-CoA [cytosol]. (reversible) (No1), encoded by SCP2.
- phytanoyl-CoA [cytosol] + 1.4172e-07 prot_P22307 [extracellular] → phytanoyl-CoA [peroxisome]. (No1), encoded by SCP2.
- carnosine [extracellular] → carnosine [cytosol]. Transport of Carnosine, no gene assigned.
- carnosine [cytosol] → carnosine [extracellular]. Transport of Carnosine (reversible), no gene assigned.
- hippurate [cytosol] → hippurate [extracellular]. Transport of Hippurate (Benzoylglycine), Extracellular, no gene assigned.
- hippurate [extracellular] → hippurate [cytosol]. Transport of Hippurate (Benzoylglycine), Extracellular (reversible), no gene assigned.
- Na+ [cytosol] + N-acetylmethionine [cytosol] → Na+ [extracellular] + N-acetylmethionine [extracellular]. Transport of N-Acetylmethionine, Extracellular (EC 3.1.4.2), encoded by SLC13A3.
- Na+ [extracellular] + N-acetylmethionine [extracellular] → Na+ [cytosol] + N-acetylmethionine [cytosol]. Transport of N-Acetylmethionine, Extracellular (reversible) (EC 3.1.4.2), encoded by SLC13A3.
- ATP [cytosol] + H2O [cytosol] + lithocholate [cytosol] → ADP [cytosol] + H+ [cytosol] + lithocholate [extracellular] + Pi [cytosol]. Transport of Lithocholate, Active Transport (EC 6.3.2.11), encoded by ABCC3.
- 13(S)-HPODE [cytosol] → 13(S)-HPODE [extracellular]. Transport of 13(S)-HPODE, Diffusion, no gene assigned.
- 13(S)-HPODE [extracellular] → 13(S)-HPODE [cytosol]. Transport of 13(S)-HPODE, Diffusion (reversible), no gene assigned.
- L-hydroxylysine [cytosol] → L-hydroxylysine [extracellular]. Transport of Erythro-5-Hydroxy-L-Lysinium, Diffusion, no gene assigned.
- L-hydroxylysine [extracellular] → L-hydroxylysine [cytosol]. Transport of Erythro-5-Hydroxy-L-Lysinium, Diffusion (reversible), no gene assigned.
- trehalose [extracellular] → trehalose [cytosol]. Transport of Trehalose, Reversible, no gene assigned.
- trehalose [cytosol] → trehalose [extracellular]. Transport of Trehalose, Reversible (reversible), no gene assigned.
- 1-Gamma-Linolenoyl-Cholesterol, Cholesterol-Ester (18:3, Delta 6, 9, 12) [extracellular] → 1-Gamma-Linolenoyl-Cholesterol, Cholesterol-Ester (18:3, Delta 6, 9, 12) [cytosol]. Transport of 1-Gamma-Linolenoyl-Cholesterol, Cholesterol-Ester (18:3, Delta 6, 9, 12), no gene assigned.
- 1-Gamma-Linolenoyl-Cholesterol, Cholesterol-Ester (18:3, Delta 6, 9, 12) [cytosol] → 1-Gamma-Linolenoyl-Cholesterol, Cholesterol-Ester (18:3, Delta 6, 9, 12) [lysosome]. Intracellular Transport of 1-Gamma-Linolenoyl-Cholesterol, Cholesterol-Ester (18:3, Delta 6, 9, 12), no gene assigned.
- 1-Gamma-Linolenoyl-Cholesterol, Cholesterol-Ester (18:3, Delta 6, 9, 12) [lysosome] → 1-Gamma-Linolenoyl-Cholesterol, Cholesterol-Ester (18:3, Delta 6, 9, 12) [cytosol]. Intracellular Transport of 1-Gamma-Linolenoyl-Cholesterol, Cholesterol-Ester (18:3, Delta 6, 9, 12) (reversible), no gene assigned.
- 1-Gamma-Linolenoyl-Cholesterol, Cholesterol-Ester (18:3, Delta 6, 9, 12) [cytosol] → 1-Gamma-Linolenoyl-Cholesterol, Cholesterol-Ester (18:3, Delta 6, 9, 12) [extracellular]. Transport of 1-Gamma-Linolenoyl-Cholesterol, Cholesterol-Ester (18:3, Delta 6, 9, 12) (reversible), no gene assigned.
- 1-Linoleoyl-Cholesterol, Cholesterol-Ester (18:2, Delta 9, 12) [extracellular] → 1-Linoleoyl-Cholesterol, Cholesterol-Ester (18:2, Delta 9, 12) [cytosol]. Transport of 1-Gamma-Linolenoyl-Cholesterol, Cholesterol-Ester (18:2, Delta 9, 12), no gene assigned.
- 1-Linoleoyl-Cholesterol, Cholesterol-Ester (18:2, Delta 9, 12) [cytosol] → 1-Linoleoyl-Cholesterol, Cholesterol-Ester (18:2, Delta 9, 12) [lysosome]. Intracellular Transport of 1-Linoleoyl-Cholesterol, Cholesterol-Ester (18:2, Delta 9, 12), no gene assigned.
- 1-Linoleoyl-Cholesterol, Cholesterol-Ester (18:2, Delta 9, 12) [lysosome] → 1-Linoleoyl-Cholesterol, Cholesterol-Ester (18:2, Delta 9, 12) [cytosol]. Intracellular Transport of 1-Linoleoyl-Cholesterol, Cholesterol-Ester (18:2, Delta 9, 12) (reversible), no gene assigned.
- 1-Linoleoyl-Cholesterol, Cholesterol-Ester (18:2, Delta 9, 12) [cytosol] → 1-Linoleoyl-Cholesterol, Cholesterol-Ester (18:2, Delta 9, 12) [extracellular]. Transport of 1-Gamma-Linolenoyl-Cholesterol, Cholesterol-Ester (18:2, Delta 9, 12) (reversible), no gene assigned.
- 1-Vaccenoyl-Cholesterol, Cholesterol-Ester (18:1, Delta 11) [extracellular] → 1-Vaccenoyl-Cholesterol, Cholesterol-Ester (18:1, Delta 11) [cytosol]. Transport of 1-Vaccenoyl-Cholesterol, Cholesterol-Ester (18:1, Delta 11), no gene assigned.
- 1-Vaccenoyl-Cholesterol, Cholesterol-Ester (18:1, Delta 11) [cytosol] → 1-Vaccenoyl-Cholesterol, Cholesterol-Ester (18:1, Delta 11) [lysosome]. Intracellular Transport of 1-Vaccenoyl-Cholesterol, Cholesterol-Ester (18:1, Delta 11), no gene assigned.
- 1-Vaccenoyl-Cholesterol, Cholesterol-Ester (18:1, Delta 11) [lysosome] → 1-Vaccenoyl-Cholesterol, Cholesterol-Ester (18:1, Delta 11) [cytosol]. Intracellular Transport of 1-Vaccenoyl-Cholesterol, Cholesterol-Ester (18:1, Delta 11) (reversible), no gene assigned.
- 1-Vaccenoyl-Cholesterol, Cholesterol-Ester (18:1, Delta 11) [cytosol] → 1-Vaccenoyl-Cholesterol, Cholesterol-Ester (18:1, Delta 11) [extracellular]. Transport of 1-Vaccenoyl-Cholesterol, Cholesterol-Ester (18:1, Delta 11) (reversible), no gene assigned.
- 1-Timnodnoyl-Cholesterol, Cholesterol-Ester (20:5, Delta 5,8,11,14,17) [extracellular] → 1-Timnodnoyl-Cholesterol, Cholesterol-Ester (20:5, Delta 5,8,11,14,17) [cytosol]. Transport of 1-Timnodnoyl-Cholesterol, Cholesterol-Ester (20:5, Delta 5, 8, 11, 14, 17), no gene assigned.
- 1-Timnodnoyl-Cholesterol, Cholesterol-Ester (20:5, Delta 5,8,11,14,17) [cytosol] → 1-Timnodnoyl-Cholesterol, Cholesterol-Ester (20:5, Delta 5,8,11,14,17) [lysosome]. Intracellular Transport of 1-Timnodnoyl-Cholesterol, Cholesterol-Ester (20:5, Delta 5, 8, 11, 14, 17), no gene assigned.
- 1-Timnodnoyl-Cholesterol, Cholesterol-Ester (20:5, Delta 5,8,11,14,17) [lysosome] → 1-Timnodnoyl-Cholesterol, Cholesterol-Ester (20:5, Delta 5,8,11,14,17) [cytosol]. Intracellular Transport of 1-Timnodnoyl-Cholesterol, Cholesterol-Ester (20:5, Delta 5, 8, 11, 14, 17) (reversible), no gene assigned.
- 1-Timnodnoyl-Cholesterol, Cholesterol-Ester (20:5, Delta 5,8,11,14,17) [cytosol] → 1-Timnodnoyl-Cholesterol, Cholesterol-Ester (20:5, Delta 5,8,11,14,17) [extracellular]. Transport of 1-Timnodnoyl-Cholesterol, Cholesterol-Ester (20:5, Delta 5, 8, 11, 14, 17) (reversible), no gene assigned.
- Cholesteryl Arachidonate, Cholesterol-Ester (20:4, Delta 5,8,11,14) [extracellular] → Cholesteryl Arachidonate, Cholesterol-Ester (20:4, Delta 5,8,11,14) [cytosol]. Transport of Cholesteryl Arachidonate, Cholesterol-Ester (20:4, Delta 5, 8, 11, 14), no gene assigned.
- Cholesteryl Arachidonate, Cholesterol-Ester (20:4, Delta 5,8,11,14) [cytosol] → Cholesteryl Arachidonate, Cholesterol-Ester (20:4, Delta 5,8,11,14) [lysosome]. Intracellular Transport of Cholesteryl Arachidonate, Cholesterol-Ester (20:4, Delta 5, 8, 11, 14), no gene assigned.
- Cholesteryl Arachidonate, Cholesterol-Ester (20:4, Delta 5,8,11,14) [lysosome] → Cholesteryl Arachidonate, Cholesterol-Ester (20:4, Delta 5,8,11,14) [cytosol]. Intracellular Transport of Cholesteryl Arachidonate, Cholesterol-Ester (20:4, Delta 5, 8, 11, 14) (reversible), no gene assigned.
- Cholesteryl Arachidonate, Cholesterol-Ester (20:4, Delta 5,8,11,14) [cytosol] → Cholesteryl Arachidonate, Cholesterol-Ester (20:4, Delta 5,8,11,14) [extracellular]. Transport of Cholesteryl Arachidonate, Cholesterol-Ester (20:4, Delta 5, 8, 11, 14) (reversible), no gene assigned.
- Cholesteryl Docosahexanoate, Cholesterol-Ester (22:6, Delta 4,7,10,13,16,19) [extracellular] → Cholesteryl Docosahexanoate, Cholesterol-Ester (22:6, Delta 4,7,10,13,16,19) [cytosol]. Transport of Cholesteryl Docosahexanoate, Cholesterol-Ester (22:6, Delta 4, 7, 10, 13, 16, 19), no gene assigned.
- Cholesteryl Docosahexanoate, Cholesterol-Ester (22:6, Delta 4,7,10,13,16,19) [cytosol] → Cholesteryl Docosahexanoate, Cholesterol-Ester (22:6, Delta 4,7,10,13,16,19) [lysosome]. Intracellular Transport of Cholesteryl Docosahexanoate, Cholesterol-Ester (22:6, Delta 4, 7, 10, 13, 16, 19), no gene assigned.
- Cholesteryl Docosahexanoate, Cholesterol-Ester (22:6, Delta 4,7,10,13,16,19) [lysosome] → Cholesteryl Docosahexanoate, Cholesterol-Ester (22:6, Delta 4,7,10,13,16,19) [cytosol]. Intracellular Transport of Cholesteryl Docosahexanoate, Cholesterol-Ester (22:6, Delta 4, 7, 10, 13, 16, 19) (reversible), no gene assigned.
- Cholesteryl Docosahexanoate, Cholesterol-Ester (22:6, Delta 4,7,10,13,16,19) [cytosol] → Cholesteryl Docosahexanoate, Cholesterol-Ester (22:6, Delta 4,7,10,13,16,19) [extracellular]. Transport of Cholesteryl Docosahexanoate, Cholesterol-Ester (22:6, Delta 4, 7, 10, 13, 16, 19) (reversible), no gene assigned.
- glycogenin G4G4 [cytosol] → glycogenin G4G4 [extracellular]. Transport of Phosphorylase-Limit Dextrin, no gene assigned.
- glycogenin G4G4 [extracellular] → glycogenin G4G4 [cytosol]. Transport of Phosphorylase-Limit Dextrin (reversible), no gene assigned.
- 3alpha,7alpha,12alpha-trihydroxy-5beta-cholestanate [cytosol] + ATP [cytosol] + H2O [cytosol] → ADP [cytosol] + H+ [cytosol] + Pi [cytosol] + 3alpha,7alpha,12alpha-trihydroxy-5beta-cholestanate [extracellular]. Transport of 3Alpha, 7Alpha, 12Alpha-Trihydroxy-5Beta-Cholestanoate, Active Transport, encoded by ABCC3.
- H+ [extracellular] + phenylpyruvate [extracellular] → H+ [cytosol] + phenylpyruvate [cytosol]. Transport of Phenylpyruvate via Proton Symport, encoded by SLC16A7 or SLC16A3 or SLC16A1.
- H+ [cytosol] + phenylpyruvate [cytosol] → H+ [extracellular] + phenylpyruvate [extracellular]. Transport of Phenylpyruvate via Proton Symport (reversible), encoded by SLC16A7 or SLC16A3 or SLC16A1.
- H+ [cytosol] + phenylpyruvate [cytosol] → H+ [mitochondria] + phenylpyruvate [mitochondria]. Transport of Phenylpyruvate via Proton Symport, Mitochondrial (reversible), encoded by MPC1 and MPC2.
- H+ [mitochondria] + phenylpyruvate [mitochondria] → H+ [cytosol] + phenylpyruvate [cytosol]. Transport of Phenylpyruvate via Proton Symport, Mitochondrial, encoded by MPC1 and MPC2.
- 2-Linoleoylglycerophosphocholine [extracellular] → 2-Linoleoylglycerophosphocholine [cytosol]. Transport of 2-Linoleoylglycerophosphocholine, Vescicular, no gene assigned.
- ATP + H2O + 2-Linoleoylglycerophosphocholine → pmet_PCHOL2LINL_HSABCt in the cytosol. Transport of 2-Linoleoylglycerophosphocholine (arm), encoded by ATP8B1 or ATP8B2 or ABCA1.
- 2.1786e-06 prot_O43520 [extracellular] + pmet_PCHOL2LINL_HSABCt [cytosol] → ADP [cytosol] + H+ [cytosol] + Pi [cytosol] + 2-Linoleoylglycerophosphocholine [extracellular]. Transport of 2-Linoleoylglycerophosphocholine (No1), encoded by ATP8B1.
- 2.1786e-06 prot_P98198 [extracellular] + pmet_PCHOL2LINL_HSABCt [cytosol] → ADP [cytosol] + H+ [cytosol] + Pi [cytosol] + 2-Linoleoylglycerophosphocholine [extracellular]. Transport of 2-Linoleoylglycerophosphocholine (No2), encoded by ATP8B2.
- 2.1786e-06 prot_O95477 [extracellular] + pmet_PCHOL2LINL_HSABCt [cytosol] → ADP [cytosol] + H+ [cytosol] + Pi [cytosol] + 2-Linoleoylglycerophosphocholine [extracellular]. Transport of 2-Linoleoylglycerophosphocholine (No3), encoded by ABCA1.
- 2-Oleoylglycerophosphocholine [extracellular] → 2-Oleoylglycerophosphocholine [cytosol]. Transport of 2-Oleoylglycerophosphocholine, Vescicular, no gene assigned.
- ATP + H2O + 2-Oleoylglycerophosphocholine → pmet_PCHOL2OLE_HSABCt in the cytosol. Transport of 2-Oleoylglycerophosphocholine (arm), encoded by ATP8B1 or ATP8B2 or ABCA1.
- 2.1786e-06 prot_O43520 [extracellular] + pmet_PCHOL2OLE_HSABCt [cytosol] → ADP [cytosol] + H+ [cytosol] + Pi [cytosol] + 2-Oleoylglycerophosphocholine [extracellular]. Transport of 2-Oleoylglycerophosphocholine (No1), encoded by ATP8B1.
- 2.1786e-06 prot_P98198 [extracellular] + pmet_PCHOL2OLE_HSABCt [cytosol] → ADP [cytosol] + H+ [cytosol] + Pi [cytosol] + 2-Oleoylglycerophosphocholine [extracellular]. Transport of 2-Oleoylglycerophosphocholine (No2), encoded by ATP8B2.
- 2.1786e-06 prot_O95477 [extracellular] + pmet_PCHOL2OLE_HSABCt [cytosol] → ADP [cytosol] + H+ [cytosol] + Pi [cytosol] + 2-Oleoylglycerophosphocholine [extracellular]. Transport of 2-Oleoylglycerophosphocholine (No3), encoded by ABCA1.
- 2-Stearoylglycerophosphocholine [extracellular] → 2-Stearoylglycerophosphocholine [cytosol]. Transport of 2-Stearoylglycerophosphocholine, Vescicular, no gene assigned.
- ATP + H2O + 2-Stearoylglycerophosphocholine → pmet_PCHOL2STE_HSABCt in the cytosol. Transport of 2-Stearoylglycerophosphocholine (arm), encoded by ATP8B1 or ATP8B2 or ABCA1.
- 2.1786e-06 prot_O43520 [extracellular] + pmet_PCHOL2STE_HSABCt [cytosol] → ADP [cytosol] + H+ [cytosol] + Pi [cytosol] + 2-Stearoylglycerophosphocholine [extracellular]. Transport of 2-Stearoylglycerophosphocholine (No1), encoded by ATP8B1.
- 2.1786e-06 prot_P98198 [extracellular] + pmet_PCHOL2STE_HSABCt [cytosol] → ADP [cytosol] + H+ [cytosol] + Pi [cytosol] + 2-Stearoylglycerophosphocholine [extracellular]. Transport of 2-Stearoylglycerophosphocholine (No2), encoded by ATP8B2.
- 2.1786e-06 prot_O95477 [extracellular] + pmet_PCHOL2STE_HSABCt [cytosol] → ADP [cytosol] + H+ [cytosol] + Pi [cytosol] + 2-Stearoylglycerophosphocholine [extracellular]. Transport of 2-Stearoylglycerophosphocholine (No3), encoded by ABCA1.
- 1-Arachidonoyl-Glycero-3-Phosphocholine [extracellular] → 1-Arachidonoyl-Glycero-3-Phosphocholine [cytosol]. Transport of 1-Arachidonoyl-Glycero-3-Phosphocholine, Vescicular, no gene assigned.
- ATP + H2O + 1-Arachidonoyl-Glycero-3-Phosphocholine → pmet_PCHOLAR_HSABCt in the cytosol. Transport of 1-Arachidonoyl-Glycero-3-Phosphocholine (arm), encoded by ATP8B1 or ATP8B2 or ABCA1.
- 2.1786e-06 prot_O43520 [extracellular] + pmet_PCHOLAR_HSABCt [cytosol] → ADP [cytosol] + H+ [cytosol] + Pi [cytosol] + 1-Arachidonoyl-Glycero-3-Phosphocholine [extracellular]. Transport of 1-Arachidonoyl-Glycero-3-Phosphocholine (No1), encoded by ATP8B1.
- 2.1786e-06 prot_P98198 [extracellular] + pmet_PCHOLAR_HSABCt [cytosol] → ADP [cytosol] + H+ [cytosol] + Pi [cytosol] + 1-Arachidonoyl-Glycero-3-Phosphocholine [extracellular]. Transport of 1-Arachidonoyl-Glycero-3-Phosphocholine (No2), encoded by ATP8B2.
- 2.1786e-06 prot_O95477 [extracellular] + pmet_PCHOLAR_HSABCt [cytosol] → ADP [cytosol] + H+ [cytosol] + Pi [cytosol] + 1-Arachidonoyl-Glycero-3-Phosphocholine [extracellular]. Transport of 1-Arachidonoyl-Glycero-3-Phosphocholine (No3), encoded by ABCA1.
- 1-Docosahexaenoylglycerophosphocholine [extracellular] → 1-Docosahexaenoylglycerophosphocholine [cytosol]. Transport of 1-Docosahexaenoylglycerophosphocholine, Vescicular, no gene assigned.
- ATP + H2O + 1-Docosahexaenoylglycerophosphocholine → pmet_PCHOLDOC_HSABCt in the cytosol. Transport of 1-Docosahexaenoylglycerophosphocholine (arm), encoded by ATP8B1 or ATP8B2 or ABCA1.
- 2.1786e-06 prot_O43520 [extracellular] + pmet_PCHOLDOC_HSABCt [cytosol] → ADP [cytosol] + H+ [cytosol] + Pi [cytosol] + 1-Docosahexaenoylglycerophosphocholine [extracellular]. Transport of 1-Docosahexaenoylglycerophosphocholine (No1), encoded by ATP8B1.
- 2.1786e-06 prot_P98198 [extracellular] + pmet_PCHOLDOC_HSABCt [cytosol] → ADP [cytosol] + H+ [cytosol] + Pi [cytosol] + 1-Docosahexaenoylglycerophosphocholine [extracellular]. Transport of 1-Docosahexaenoylglycerophosphocholine (No2), encoded by ATP8B2.
- 2.1786e-06 prot_O95477 [extracellular] + pmet_PCHOLDOC_HSABCt [cytosol] → ADP [cytosol] + H+ [cytosol] + Pi [cytosol] + 1-Docosahexaenoylglycerophosphocholine [extracellular]. Transport of 1-Docosahexaenoylglycerophosphocholine (No3), encoded by ABCA1.
- 1-Eicosadienoylglycerophosphocholine (Delta 11,14) [extracellular] → 1-Eicosadienoylglycerophosphocholine (Delta 11,14) [cytosol]. Transport of 1-Eicosadienoylglycerophosphocholine (Delta 11, 14), Vescicular, no gene assigned.
- ATP + H2O + 1-Eicosadienoylglycerophosphocholine (Delta 11,14) → pmet_PCHOLEIC_HSABCt in the cytosol. Transport of 1-Eicosadienoylglycerophosphocholine (Delta 11, 14) (arm), encoded by ATP8B1 or ATP8B2 or ABCA1.
- 2.1786e-06 prot_O43520 [extracellular] + pmet_PCHOLEIC_HSABCt [cytosol] → ADP [cytosol] + H+ [cytosol] + Pi [cytosol] + 1-Eicosadienoylglycerophosphocholine (Delta 11,14) [extracellular]. Transport of 1-Eicosadienoylglycerophosphocholine (Delta 11, 14) (No1), encoded by ATP8B1.
- 2.1786e-06 prot_P98198 [extracellular] + pmet_PCHOLEIC_HSABCt [cytosol] → ADP [cytosol] + H+ [cytosol] + Pi [cytosol] + 1-Eicosadienoylglycerophosphocholine (Delta 11,14) [extracellular]. Transport of 1-Eicosadienoylglycerophosphocholine (Delta 11, 14) (No2), encoded by ATP8B2.
- 2.1786e-06 prot_O95477 [extracellular] + pmet_PCHOLEIC_HSABCt [cytosol] → ADP [cytosol] + H+ [cytosol] + Pi [cytosol] + 1-Eicosadienoylglycerophosphocholine (Delta 11,14) [extracellular]. Transport of 1-Eicosadienoylglycerophosphocholine (Delta 11, 14) (No3), encoded by ABCA1.
- 1-Eicosatrienoylglycerophosphocholine (Delta 11, 14, 17) [extracellular] → 1-Eicosatrienoylglycerophosphocholine (Delta 11, 14, 17) [cytosol]. Transport of 1-Eicosatrienoylglycerophosphocholine (Delta 11, 14, 17), Vescicular, no gene assigned.
- ATP + H2O + 1-Eicosatrienoylglycerophosphocholine (Delta 11, 14, 17) → pmet_PCHOLET_HSABCt in the cytosol. Transport of 1-Eicosatrienoylglycerophosphocholine (Delta 11, 14, 17) (arm), encoded by ATP8B1 or ATP8B2 or ABCA1.
- 2.1786e-06 prot_O43520 [extracellular] + pmet_PCHOLET_HSABCt [cytosol] → ADP [cytosol] + H+ [cytosol] + Pi [cytosol] + 1-Eicosatrienoylglycerophosphocholine (Delta 11, 14, 17) [extracellular]. Transport of 1-Eicosatrienoylglycerophosphocholine (Delta 11, 14, 17) (No1), encoded by ATP8B1.
- 2.1786e-06 prot_P98198 [extracellular] + pmet_PCHOLET_HSABCt [cytosol] → ADP [cytosol] + H+ [cytosol] + Pi [cytosol] + 1-Eicosatrienoylglycerophosphocholine (Delta 11, 14, 17) [extracellular]. Transport of 1-Eicosatrienoylglycerophosphocholine (Delta 11, 14, 17) (No2), encoded by ATP8B2.
- 2.1786e-06 prot_O95477 [extracellular] + pmet_PCHOLET_HSABCt [cytosol] → ADP [cytosol] + H+ [cytosol] + Pi [cytosol] + 1-Eicosatrienoylglycerophosphocholine (Delta 11, 14, 17) [extracellular]. Transport of 1-Eicosatrienoylglycerophosphocholine (Delta 11, 14, 17) (No3), encoded by ABCA1.
- 1-Heptadecanoylglycerophosphocholine [extracellular] → 1-Heptadecanoylglycerophosphocholine [cytosol]. Transport of 1-Heptadecanoylglycerophosphocholine, Vescicular, no gene assigned.
- ATP + H2O + 1-Heptadecanoylglycerophosphocholine → pmet_PCHOLHEP_HSABCt in the cytosol. Transport of 1-Heptadecanoylglycerophosphocholine (arm), encoded by ATP8B1 or ATP8B2 or ABCA1.
- 2.1786e-06 prot_O43520 [extracellular] + pmet_PCHOLHEP_HSABCt [cytosol] → ADP [cytosol] + H+ [cytosol] + Pi [cytosol] + 1-Heptadecanoylglycerophosphocholine [extracellular]. Transport of 1-Heptadecanoylglycerophosphocholine (No1), encoded by ATP8B1.
- 2.1786e-06 prot_P98198 [extracellular] + pmet_PCHOLHEP_HSABCt [cytosol] → ADP [cytosol] + H+ [cytosol] + Pi [cytosol] + 1-Heptadecanoylglycerophosphocholine [extracellular]. Transport of 1-Heptadecanoylglycerophosphocholine (No2), encoded by ATP8B2.
- 2.1786e-06 prot_O95477 [extracellular] + pmet_PCHOLHEP_HSABCt [cytosol] → ADP [cytosol] + H+ [cytosol] + Pi [cytosol] + 1-Heptadecanoylglycerophosphocholine [extracellular]. Transport of 1-Heptadecanoylglycerophosphocholine (No3), encoded by ABCA1.
- 1-Linoleoylglycerophosphocholine (Delta 9,12) [extracellular] → 1-Linoleoylglycerophosphocholine (Delta 9,12) [cytosol]. Transport of 1-Linoleoylglycerophosphocholine (Delta 9, 12), Vescicular (EC 3.6.3.44, 3.6.3.1), no gene assigned.
- ATP + H2O + 1-Linoleoylglycerophosphocholine (Delta 9,12) → pmet_PCHOLLINL_HSABCt in the cytosol. Transport of 1-Linoleoylglycerophosphocholine (Delta 9, 12) (arm), encoded by ATP8B1 or ATP8B2 or ABCA1.
- 2.1786e-06 prot_O43520 [extracellular] + pmet_PCHOLLINL_HSABCt [cytosol] → ADP [cytosol] + H+ [cytosol] + Pi [cytosol] + 1-Linoleoylglycerophosphocholine (Delta 9,12) [extracellular]. Transport of 1-Linoleoylglycerophosphocholine (Delta 9, 12) (No1), encoded by ATP8B1.
- 2.1786e-06 prot_P98198 [extracellular] + pmet_PCHOLLINL_HSABCt [cytosol] → ADP [cytosol] + H+ [cytosol] + Pi [cytosol] + 1-Linoleoylglycerophosphocholine (Delta 9,12) [extracellular]. Transport of 1-Linoleoylglycerophosphocholine (Delta 9, 12) (No2), encoded by ATP8B2.
- 2.1786e-06 prot_O95477 [extracellular] + pmet_PCHOLLINL_HSABCt [cytosol] → ADP [cytosol] + H+ [cytosol] + Pi [cytosol] + 1-Linoleoylglycerophosphocholine (Delta 9,12) [extracellular]. Transport of 1-Linoleoylglycerophosphocholine (Delta 9, 12) (No3), encoded by ABCA1.
- 1-Myristoylglycerophosphocholine [extracellular] → 1-Myristoylglycerophosphocholine [cytosol]. Transport of 1-Myristoylglycerophosphocholine, Vescicular, no gene assigned.
- ATP + H2O + 1-Myristoylglycerophosphocholine → pmet_PCHOLMYR_HsABCt in the cytosol. Transport of 1-Myristoylglycerophosphocholine (arm), encoded by ATP8B1 or ATP8B2 or ABCA1.
- 2.1786e-06 prot_O43520 [extracellular] + pmet_PCHOLMYR_HsABCt [cytosol] → ADP [cytosol] + H+ [cytosol] + Pi [cytosol] + 1-Myristoylglycerophosphocholine [extracellular]. Transport of 1-Myristoylglycerophosphocholine (No1), encoded by ATP8B1.
- 2.1786e-06 prot_P98198 [extracellular] + pmet_PCHOLMYR_HsABCt [cytosol] → ADP [cytosol] + H+ [cytosol] + Pi [cytosol] + 1-Myristoylglycerophosphocholine [extracellular]. Transport of 1-Myristoylglycerophosphocholine (No2), encoded by ATP8B2.
- 2.1786e-06 prot_O95477 [extracellular] + pmet_PCHOLMYR_HsABCt [cytosol] → ADP [cytosol] + H+ [cytosol] + Pi [cytosol] + 1-Myristoylglycerophosphocholine [extracellular]. Transport of 1-Myristoylglycerophosphocholine (No3), encoded by ABCA1.
- 1-Pentadecanoylglycerophosphocholine, Sn1-Lpc (15:0) [extracellular] → 1-Pentadecanoylglycerophosphocholine, Sn1-Lpc (15:0) [cytosol]. Transport of 1-Pentadecanoylglycerophosphocholine, Sn1-Lpc (15:0), Vescicular, no gene assigned.
- ATP + H2O + 1-Pentadecanoylglycerophosphocholine, Sn1-Lpc (15:0) → pmet_PCHOLN15_HSABCt in the cytosol. Transport of 1-Pentadecanoylglycerophosphocholine, Sn1-Lpc (15:0) (arm), encoded by ATP8B1 or ATP8B2 or ABCA1.
- 2.1786e-06 prot_O43520 [extracellular] + pmet_PCHOLN15_HSABCt [cytosol] → ADP [cytosol] + H+ [cytosol] + Pi [cytosol] + 1-Pentadecanoylglycerophosphocholine, Sn1-Lpc (15:0) [extracellular]. Transport of 1-Pentadecanoylglycerophosphocholine, Sn1-Lpc (15:0) (No1), encoded by ATP8B1.
- 2.1786e-06 prot_P98198 [extracellular] + pmet_PCHOLN15_HSABCt [cytosol] → ADP [cytosol] + H+ [cytosol] + Pi [cytosol] + 1-Pentadecanoylglycerophosphocholine, Sn1-Lpc (15:0) [extracellular]. Transport of 1-Pentadecanoylglycerophosphocholine, Sn1-Lpc (15:0) (No2), encoded by ATP8B2.
- 2.1786e-06 prot_O95477 [extracellular] + pmet_PCHOLN15_HSABCt [cytosol] → ADP [cytosol] + H+ [cytosol] + Pi [cytosol] + 1-Pentadecanoylglycerophosphocholine, Sn1-Lpc (15:0) [extracellular]. Transport of 1-Pentadecanoylglycerophosphocholine, Sn1-Lpc (15:0) (No3), encoded by ABCA1.
- 1-Octadeca-Trienoylglycerophosphocholine, Sn1-Lpc (18:3, Delta 9, 12, 15) [extracellular] → 1-Octadeca-Trienoylglycerophosphocholine, Sn1-Lpc (18:3, Delta 9, 12, 15) [cytosol]. Transport of 1-Octadeca-Trienoylglycerophosphocholine, Sn1-Lpc (18:3, Delta 9, 12, 15), Vescicular, no gene assigned.
- ATP + H2O + 1-Octadeca-Trienoylglycerophosphocholine, Sn1-Lpc (18:3, Delta 9, 12, 15) → pmet_PCHOLN183_HSABCt in the cytosol. Transport of 1-Octadeca-Trienoylglycerophosphocholine, Sn1-Lpc (18:3, Delta 9, 12, 15) (arm), encoded by ATP8B1 or ATP8B2 or ABCA1.
- 2.1786e-06 prot_O43520 [extracellular] + pmet_PCHOLN183_HSABCt [cytosol] → ADP [cytosol] + H+ [cytosol] + Pi [cytosol] + 1-Octadeca-Trienoylglycerophosphocholine, Sn1-Lpc (18:3, Delta 9, 12, 15) [extracellular]. Transport of 1-Octadeca-Trienoylglycerophosphocholine, Sn1-Lpc (18:3, Delta 9, 12, 15) (No1), encoded by ATP8B1.
- 2.1786e-06 prot_P98198 [extracellular] + pmet_PCHOLN183_HSABCt [cytosol] → ADP [cytosol] + H+ [cytosol] + Pi [cytosol] + 1-Octadeca-Trienoylglycerophosphocholine, Sn1-Lpc (18:3, Delta 9, 12, 15) [extracellular]. Transport of 1-Octadeca-Trienoylglycerophosphocholine, Sn1-Lpc (18:3, Delta 9, 12, 15) (No2), encoded by ATP8B2.
- 2.1786e-06 prot_O95477 [extracellular] + pmet_PCHOLN183_HSABCt [cytosol] → ADP [cytosol] + H+ [cytosol] + Pi [cytosol] + 1-Octadeca-Trienoylglycerophosphocholine, Sn1-Lpc (18:3, Delta 9, 12, 15) [extracellular]. Transport of 1-Octadeca-Trienoylglycerophosphocholine, Sn1-Lpc (18:3, Delta 9, 12, 15) (No3), encoded by ABCA1.
- 1-Octadeca-Trienoylglycerophosphocholine, Sn1-Lpc (18:3, Delta 6, 9, 12) [extracellular] → 1-Octadeca-Trienoylglycerophosphocholine, Sn1-Lpc (18:3, Delta 6, 9, 12) [cytosol]. Transport of 1-Octadeca-Trienoylglycerophosphocholine, Sn1-Lpc (18:3, Delta 6, 9, 12), Vescicular, no gene assigned.
- ATP + H2O + 1-Octadeca-Trienoylglycerophosphocholine, Sn1-Lpc (18:3, Delta 6, 9, 12) → pmet_PCHOLN1836_HSABCt in the cytosol. Transport of 1-Octadeca-Trienoylglycerophosphocholine, Sn1-Lpc (18:3, Delta 6, 9, 12) (arm), encoded by ATP8B1 or ATP8B2 or ABCA1.
- 2.1786e-06 prot_O43520 [extracellular] + pmet_PCHOLN1836_HSABCt [cytosol] → ADP [cytosol] + H+ [cytosol] + Pi [cytosol] + 1-Octadeca-Trienoylglycerophosphocholine, Sn1-Lpc (18:3, Delta 6, 9, 12) [extracellular]. Transport of 1-Octadeca-Trienoylglycerophosphocholine, Sn1-Lpc (18:3, Delta 6, 9, 12) (No1), encoded by ATP8B1.
- 2.1786e-06 prot_P98198 [extracellular] + pmet_PCHOLN1836_HSABCt [cytosol] → ADP [cytosol] + H+ [cytosol] + Pi [cytosol] + 1-Octadeca-Trienoylglycerophosphocholine, Sn1-Lpc (18:3, Delta 6, 9, 12) [extracellular]. Transport of 1-Octadeca-Trienoylglycerophosphocholine, Sn1-Lpc (18:3, Delta 6, 9, 12) (No2), encoded by ATP8B2.
- 2.1786e-06 prot_O95477 [extracellular] + pmet_PCHOLN1836_HSABCt [cytosol] → ADP [cytosol] + H+ [cytosol] + Pi [cytosol] + 1-Octadeca-Trienoylglycerophosphocholine, Sn1-Lpc (18:3, Delta 6, 9, 12) [extracellular]. Transport of 1-Octadeca-Trienoylglycerophosphocholine, Sn1-Lpc (18:3, Delta 6, 9, 12) (No3), encoded by ABCA1.